One subsystem of Genome-scale model of Yarrowia lipolytica W29 (yhong075-sketch/iyali26_gem), a genome-scale metabolic model of Yarrowia lipolytica: 3 reactions and 5 genes.

reaction | equation | compartment | EC | gene rule | PMID
hydrogen peroxide reductase (thioredoxin) | hydrogen peroxide + TRX1 -> 2 H2O + TRX1-disulphide | cytoplasm | 1.11.1.24 | YALI1_B19932g [YALI1B19932g] and YALI1_F02309g [YALI1F02309g] | -
hydrogen peroxide reductase (thioredoxin) | hydrogen peroxide + TRX1 -> 2 H2O + TRX1-disulphide | mitochondria | 1.11.1.16, 1.11.1.15 | (YALI1_F11583g [YALI1F11583g] and YALI1_F02309g [YALI1F02309g]) or YALI1_E27791g [YALI1E27791g] | -
hydrogen peroxide reductase (thioredoxin) | hydrogen peroxide + TRX1 -> 2 H2O + TRX1-disulphide | peroxisome | 1.11.1.16, 1.11.1.15 | COBRAProtein432 [YALI1E30028g] and YALI1_F02309g [YALI1F02309g] | -

Subsystem: Thioredoxin